Terpenoid backbone biosynthesis in Homo sapiens
Subsystem of blankName (saracardoso/Metabolic_Models), a genome-scale metabolic model of Homo sapiens. It holds 10 reactions and 8 genes.

1. MAR01573, EC 2.3.3.10
   acetoacetyl-CoA + acetyl-CoA + H2O → CoA + H+ + HMG-CoA  (mitochondria)
   Genes: HMGCS2
   Evidence: PMID 11479731, 11087424, 11108725, 1358203, 7893153 Closed in the default model.

2. MAR06901, EC 2.5.1.91
   farnesyl-PP + 7 isopentenyl-pPP → all-trans-decaprenyl-diphosphate + 7 PPi  (cytosol)
   Genes: PDSS1 or PDSS2

3. MAR06903, EC 2.5.1.39
   4-hydroxybenzoate + all-trans-decaprenyl-diphosphate → 3-decaprenyl-4-hydroxybenzoate + PPi  (mitochondria)
   Genes: COQ2

4. MAR06904, EC 1.14.13.-
   3-decaprenyl-4-hydroxybenzoate + H+ + NADPH + O2 → 3,4-dihydroxy-5-all-trans-decaprenylbenzoate + H2O + NADP+  (mitochondria)
   Genes: COQ6

5. MAR06905, EC 2.1.1.114
   3,4-dihydroxy-5-all-trans-decaprenylbenzoate + SAM → 3-methoxy-4-hydroxy-5-all-trans-decaprenylbenzoate + H+ + SAH  (mitochondria)
   Genes: COQ3

6. MAR06906, EC 4.1.1.-
   3-methoxy-4-hydroxy-5-all-trans-decaprenylbenzoate + H+ → 2-methoxy-6-(all-trans-decaprenyl)phenol + CO2  (mitochondria)

7. MAR06907, EC 1.14.13.-
   2-methoxy-6-(all-trans-decaprenyl)phenol + H+ + NADPH + O2 → 2-methoxy-6-all trans-decaprenyl-2-methoxy-1,4-benzoquinol + H2O + NADP+  (mitochondria)
   Genes: COQ6

8. MAR06908, EC 2.1.1.201
   2-methoxy-6-all trans-decaprenyl-2-methoxy-1,4-benzoquinol + SAM → 6-methoxy-3-methyl-2-all-trans-decaprenyl-1,4-benzoquinol + H+ + SAH  (mitochondria)
   Genes: COQ5

9. MAR06909, EC 1.14.-.-
   6-methoxy-3-methyl-2-all-trans-decaprenyl-1,4-benzoquinol + H+ + NADPH + O2 → 3-demethylubiquinol-10 + H2O + NADP+  (mitochondria)
   Genes: COQ7

10. MAR06910, EC 2.1.1.64
   3-demethylubiquinol-10 + SAM → H+ + SAH + ubiquinol  (mitochondria)
   Genes: COQ3

Genes: HMGCS2, PDSS1, PDSS2, COQ2, COQ6, COQ3, COQ5, COQ7